AGORA2 Bacillus cereus IS845 00: Transport, extracellular (part 1 of 2)
Organism: Bacillus cereus IS845 00
203 reactions and 249 genes.

reaction | equation | compartment | EC | gene rule | PMID
2HYOXPLACt2r: 2-Hydroxyphenylacetate transport in via proton symport reversible | 2-Hydroxyphenylacetate [extracellular space] + proton [extracellular space] <=> 2-Hydroxyphenylacetate [cytosol] + proton [cytosol] | several | - | - | -
2OBUTt2r: 2-Oxobutanoate transport via proton symport, reversible | 2-Oxobutanoate [extracellular space] + proton [extracellular space] <=> 2-Oxobutanoate [cytosol] + proton [cytosol] | several | - | - | -
5ASAp: 5-aminosalicylic acid permease | 5-Aminosalicylic Acid (Mesalamine) [extracellular space] <=> 5-Aminosalicylic Acid (Mesalamine) [cytosol] | several | - | - | -
5FURAt: 5-Fluorouracil transport via Faciliated Diffusion | 5-Fluorouracil [extracellular space] <=> 5-Fluorouracil [cytosol] | several | - | - | -
ABUTt2r: Transport of 4-Aminobutyrate  via Proton Symport, Reversible | 4-Aminobutanoate [extracellular space] + proton [extracellular space] <=> 4-Aminobutanoate [cytosol] + proton [cytosol] | several | - | IGS_RS14110 | -
AC5ASAp: N-Acetyl-5-Aminosalicylic Acid permease | N-Acetyl-5-Aminosalicylic Acid [cytosol] <=> N-Acetyl-5-Aminosalicylic Acid [extracellular space] | several | - | - | -
ACACt2: Acetoacetate Transport via Proton Symport | Acetoacetate [extracellular space] + proton [extracellular space] <=> Acetoacetate [cytosol] + proton [cytosol] | several | - | IGS_RS16280 | -
ACALDt: Acetaldehyde Reversible Transport | Acetaldehyde [extracellular space] <=> Acetaldehyde [cytosol] | several | - | - | -
ACGApts: N-Acetyl-D-glucosamine transport via PEP:Pyr PTS | N-acetyl-D-glucosamine [extracellular space] + Phosphoenolpyruvate [cytosol] => N-acetyl-D-glucosamine 6-phosphate(2-) [cytosol] + Pyruvate [cytosol] | several | 2.7.1.69 | IGS_RS00590 and (IGS_RS10375 or IGS_RS00600) and (IGS_RS00600 or IGS_RS10375) and unknown gene | -
PYRt2r: Transport of Pyruvate Reversible via Proton Symport | proton [extracellular space] + Pyruvate [extracellular space] <=> proton [cytosol] + Pyruvate [cytosol] | several | - | - | -
ACISNZDp: N-Acetylisoniazid permease | N-Acetylisoniazid [cytosol] <=> N-Acetylisoniazid [extracellular space] | several | - | - | -
ACTNdiff: R acetoin diffusion | (R)-Acetoin [extracellular space] <=> (R)-Acetoin [cytosol] | several | - | - | -
ACtr: acetate transporter | Acetate [extracellular space] <=> Acetate [cytosol] | several | - | - | -
ADNCNT3tc: Adenosine Transport Cnt3 | Adenosine [extracellular space] + proton [extracellular space] <=> Adenosine [cytosol] + proton [cytosol] | several | - | IGS_RS06600 | -
ADOCBLabc: Adenosylcobalamin transport via ABC system | Adenosylcobalamin [extracellular space] + ATP [cytosol] + Water [cytosol] => Adenosylcobalamin [cytosol] + ADP [cytosol] + proton [cytosol] + hydrogenphosphate [cytosol] | several | - | 1053214.3.435_54.peg | -
ALAASPabc: L-alanyl-L-aspartate transport via ABC system | L-alanyl-L-aspartate [extracellular space] + ATP [cytosol] + Water [cytosol] => ADP [cytosol] + L-alanyl-L-aspartate [cytosol] + proton [cytosol] + hydrogenphosphate [cytosol] | several | - | (IGS_RS09085 or IGS_RS23025 or IGS_RS08885) or (IGS_RS09075 or IGS_RS22620 or IGS_RS08875 or IGS_RS12090 or IGS_RS20855 or IGS_RS20290 or IGS_RS23015) or (IGS_RS08880 or IGS_RS11225 or IGS_RS23020 or IGS_RS09080) or (IGS_RS08905 or IGS_RS18360 or IGS_RS08890 or IGS_RS12345 or IGS_RS18190 or IGS_RS08910 or IGS_RS23035 or IGS_RS23005 or IGS_RS09065 or IGS_RS09060 or IGS_RS11205 or IGS_RS14920 or IGS_RS26900 or IGS_RS26130 or IGS_RS14915 or IGS_RS29350 or IGS_RS14910) | -
ALAGLNabc: L-alanyl-L-glutamine transport via ABC system | L-alanyl-L-glutamine [extracellular space] + ATP [cytosol] + Water [cytosol] => ADP [cytosol] + L-alanyl-L-glutamine [cytosol] + proton [cytosol] + hydrogenphosphate [cytosol] | several | - | (IGS_RS23025 or IGS_RS09085 or IGS_RS08885) or (IGS_RS22620 or IGS_RS09075 or IGS_RS12090 or IGS_RS08875 or IGS_RS20290 or IGS_RS20855 or IGS_RS23015) or (IGS_RS11225 or IGS_RS08880 or IGS_RS09080 or IGS_RS23020) or (IGS_RS26130 or IGS_RS14910 or IGS_RS14915 or IGS_RS29350 or IGS_RS23005 or IGS_RS09065 or IGS_RS08910 or IGS_RS23035 or IGS_RS26900 or IGS_RS09060 or IGS_RS14920 or IGS_RS11205 or IGS_RS08890 or IGS_RS12345 or IGS_RS18190 or IGS_RS08905 or IGS_RS18360) | -
ALAGLUabc: L-alanyl-L-glutamate transport via ABC system | L-alanyl-L-glutamate [extracellular space] + ATP [cytosol] + Water [cytosol] => ADP [cytosol] + L-alanyl-L-glutamate [cytosol] + proton [cytosol] + hydrogenphosphate [cytosol] | several | - | (IGS_RS09085 or IGS_RS23025 or IGS_RS08885) or (IGS_RS12090 or IGS_RS08875 or IGS_RS22620 or IGS_RS09075 or IGS_RS23015 or IGS_RS20855 or IGS_RS20290) or (IGS_RS23020 or IGS_RS09080 or IGS_RS08880 or IGS_RS11225) or (IGS_RS18190 or IGS_RS12345 or IGS_RS08890 or IGS_RS18360 or IGS_RS08905 or IGS_RS29350 or IGS_RS14915 or IGS_RS14910 or IGS_RS26130 or IGS_RS14920 or IGS_RS11205 or IGS_RS09060 or IGS_RS26900 or IGS_RS23035 or IGS_RS08910 or IGS_RS09065 or IGS_RS23005) | -
ALAGLYabc: L-alanylglycine transport via ABC system | L-alanylglycine [extracellular space] + ATP [cytosol] + Water [cytosol] => ADP [cytosol] + L-alanylglycine [cytosol] + proton [cytosol] + hydrogenphosphate [cytosol] | several | - | (IGS_RS08885 or IGS_RS09085 or IGS_RS23025) or (IGS_RS23015 or IGS_RS20855 or IGS_RS20290 or IGS_RS12090 or IGS_RS08875 or IGS_RS22620 or IGS_RS09075) or (IGS_RS23020 or IGS_RS09080 or IGS_RS08880 or IGS_RS11225) or (IGS_RS29350 or IGS_RS14915 or IGS_RS14910 or IGS_RS26130 or IGS_RS11205 or IGS_RS14920 or IGS_RS09060 or IGS_RS26900 or IGS_RS23035 or IGS_RS08910 or IGS_RS09065 or IGS_RS23005 or IGS_RS18190 or IGS_RS12345 or IGS_RS08890 or IGS_RS18360 or IGS_RS08905) | -
ALAHISabc: L-alanyl-L-histidine transport via ABC system | L-alanyl-L-histidine [extracellular space] + ATP [cytosol] + Water [cytosol] => ADP [cytosol] + L-alanyl-L-histidine [cytosol] + proton [cytosol] + hydrogenphosphate [cytosol] | several | - | (IGS_RS23025 or IGS_RS09085 or IGS_RS08885) or (IGS_RS08875 or IGS_RS12090 or IGS_RS09075 or IGS_RS22620 or IGS_RS23015 or IGS_RS20855 or IGS_RS20290) or (IGS_RS11225 or IGS_RS08880 or IGS_RS09080 or IGS_RS23020) or (IGS_RS29350 or IGS_RS14915 or IGS_RS14910 or IGS_RS26130 or IGS_RS11205 or IGS_RS14920 or IGS_RS09060 or IGS_RS26900 or IGS_RS23035 or IGS_RS08910 or IGS_RS09065 or IGS_RS23005 or IGS_RS12345 or IGS_RS18190 or IGS_RS08890 or IGS_RS18360 or IGS_RS08905) | -
ALALEUabc: L-alanyl-L-leucine transport via ABC system | L-alanyl-L-leucine [extracellular space] + ATP [cytosol] + Water [cytosol] => ADP [cytosol] + L-alanyl-L-leucine [cytosol] + proton [cytosol] + hydrogenphosphate [cytosol] | several | - | (IGS_RS08885 or IGS_RS09085 or IGS_RS23025) or (IGS_RS08875 or IGS_RS12090 or IGS_RS09075 or IGS_RS22620 or IGS_RS23015 or IGS_RS20855 or IGS_RS20290) or (IGS_RS11225 or IGS_RS08880 or IGS_RS09080 or IGS_RS23020) or (IGS_RS12345 or IGS_RS18190 or IGS_RS08890 or IGS_RS18360 or IGS_RS08905 or IGS_RS29350 or IGS_RS14915 or IGS_RS14910 or IGS_RS26130 or IGS_RS14920 or IGS_RS11205 or IGS_RS09060 or IGS_RS26900 or IGS_RS23035 or IGS_RS08910 or IGS_RS09065 or IGS_RS23005) | -
ALAPAT4te: Transport of Alanine via Pat4 | L-alanine [extracellular space] <=> L-alanine [cytosol] | several | - | 1053214.3.2214.peg | -
ALATHRabc: L-alanyl-L-threonine transport via ABC system | L-alanyl-L-threonine [extracellular space] + ATP [cytosol] + Water [cytosol] => ADP [cytosol] + L-alanyl-L-threonine [cytosol] + proton [cytosol] + hydrogenphosphate [cytosol] | several | - | (IGS_RS08885 or IGS_RS09085 or IGS_RS23025) or (IGS_RS20855 or IGS_RS20290 or IGS_RS23015 or IGS_RS09075 or IGS_RS22620 or IGS_RS08875 or IGS_RS12090) or (IGS_RS09080 or IGS_RS23020 or IGS_RS11225 or IGS_RS08880) or (IGS_RS08910 or IGS_RS23035 or IGS_RS23005 or IGS_RS09065 or IGS_RS09060 or IGS_RS14920 or IGS_RS11205 or IGS_RS26900 or IGS_RS26130 or IGS_RS14915 or IGS_RS29350 or IGS_RS14910 or IGS_RS08905 or IGS_RS18360 or IGS_RS08890 or IGS_RS12345 or IGS_RS18190) | -
ALAt4: Alanine-Sodium Symporter | L-alanine [extracellular space] + Sodium [extracellular space] => L-alanine [cytosol] + Sodium [cytosol] | several | - | IGS_RS18440 or IGS_RS05630 or IGS_RS11115 or IGS_RS05690 or IGS_RS28885 or IGS_RS05685 | -
ARBTpts: arbutin transport via PEP:Pyr PTS | Arbutin [extracellular space] + Phosphoenolpyruvate [cytosol] => Arbutin 6-phosphate [cytosol] + Pyruvate [cytosol] | several | - | unknown gene and IGS_RS00590 and unknown genes | -
ARBabc: L-arabinose transport via ABC system | L-arabinose [extracellular space] + ATP [cytosol] + Water [cytosol] => ADP [cytosol] + L-arabinose [cytosol] + proton [cytosol] + hydrogenphosphate [cytosol] | several | 3.6.3.17 | IGS_RS26680 | -
ARGabc: L-arginine transport via ABC system | L-arginine [extracellular space] + ATP [cytosol] + Water [cytosol] => ADP [cytosol] + L-arginine [cytosol] + proton [cytosol] + hydrogenphosphate [cytosol] | several | 3.6.3.21 | 1053214.3.219.peg or 1053214.3.220_28.peg | -
ARGt2: L arginine transport in via proton symport | L-arginine [extracellular space] + proton [extracellular space] => L-arginine [cytosol] + proton [cytosol] | several | - | IGS_RS17715 or IGS_RS10325 or IGS_RS11440 or IGS_RS11140 or IGS_RS11445 | -
ARSENBabc: arsenobetaine transport in via ABC system | Arsenobetaine [extracellular space] + ATP [cytosol] + Water [cytosol] => ADP [cytosol] + Arsenobetaine [cytosol] + proton [cytosol] + hydrogenphosphate [cytosol] | several | - | (IGS_RS18650 or IGS_RS20800) and (IGS_RS20805 or IGS_RS18655) and (IGS_RS20800 or IGS_RS18660) | -
ARSENBt2: arsenobetaine transport in via proton symport | Arsenobetaine [extracellular space] + proton [extracellular space] <=> Arsenobetaine [cytosol] + proton [cytosol] | several | - | IGS_RS10720 or IGS_RS06620 | -
ASNt2r: L-asparagine reversible transport via proton symport | L-asparagine [extracellular space] + proton [extracellular space] <=> L-asparagine [cytosol] + proton [cytosol] | several | - | - | -
ASO3t: arsenite transport via diffusion | arsenite [extracellular space] <=> arsenite [cytosol] | several | - | IGS_RS06555 or IGS_RS15460 or IGS_RS04930 | -
ASO4t: Arsenate transport via permease | arsenate [extracellular space] <=> arsenate [cytosol] | several | - | IGS_RS15460 or IGS_RS04930 or IGS_RS06555 | -
ASPt2_2i: Aspartate transport via proton symport (2 H) irreversible | L-aspartate [extracellular space] + 2 proton [extracellular space] => L-aspartate [cytosol] + 2 proton [cytosol] | several | - | IGS_RS14905 | -
ASPt2r: L-aspartate reversible transport via proton symport | L-aspartate [extracellular space] + proton [extracellular space] <=> L-aspartate [cytosol] + proton [cytosol] | several | - | IGS_RS24250 or IGS_RS25805 | -
BHBtp: Transport of (R)-3-hydroxybutanoate [extraorganism-cytosol](passive) | (R)-3-hydroxybutyrate [extracellular space] <=> (R)-3-hydroxybutyrate [cytosol] | several | - | IGS_RS21140 | -
BTDt1_RR: R R butanediol transport inout via diffusion reversible | R R 2 3 Butanediol [cytosol] <=> R R 2 3 Butanediol [extracellular space] | several | - | - | -
BTNabc: Biotin transport via ABC system | ATP [cytosol] + Biotin [extracellular space] + Water [cytosol] => ADP [cytosol] + Biotin [cytosol] + proton [cytosol] + hydrogenphosphate [cytosol] | several | - | 1053214.3.2826_16.peg or 1053214.3.973_16.peg | -
BUTSO3abc: butanesulfonate transport via ABC system | ATP [cytosol] + butanesulfonate [extracellular space] + Water [cytosol] => ADP [cytosol] + butanesulfonate [cytosol] + proton [cytosol] + hydrogenphosphate [cytosol] | several | - | IGS_RS18030 and IGS_RS18025 and IGS_RS18020 | -
BUTt2r: Butyrate Transport via Proton Symport, Reversible | Butyrate [extracellular space] + proton [extracellular space] <=> Butyrate [cytosol] + proton [cytosol] | several | - | IGS_RS16280 | -
BZAMt2r: Benzamide transport via proton symport | Benzamide [extracellular space] + proton [extracellular space] <=> Benzamide [cytosol] + proton [cytosol] | several | - | - | -
BZte: beta-glucuronidase reaction product export Benzoate | benzoate [cytosol] => benzoate [extracellular space] | several | - | - | -
CAt4i: Calcium transport via proton antiport, irreversible | calcium(2+) [extracellular space] + proton [cytosol] => calcium(2+) [cytosol] + proton [extracellular space] | several | - | WP_000482144.1 or IGS_RS10265 | -
CD2abc1: cadmium transport out via ABC system | ATP [cytosol] + Cadmium [cytosol] + Water [cytosol] => ADP [cytosol] + Cadmium [extracellular space] + proton [cytosol] + hydrogenphosphate [cytosol] | several | 3.6.3.3, 3.6.3.46 | IGS_RS10215 or IGS_RS14080 | -
CD2t6r: cadmium transport out via antiport, reversible | Cadmium [cytosol] + proton [extracellular space] + potassium [extracellular space] <=> Cadmium [extracellular space] + proton [cytosol] + potassium [cytosol] | several | - | IGS_RS25650 | -
Kt1r: potassium transport via uniport reversible (facilitated diffusion) | potassium [extracellular space] <=> potassium [cytosol] | several | - | - | -
Kt3: potassium proton antiporter irreversible | proton [extracellular space] + potassium [cytosol] => proton [cytosol] + potassium [extracellular space] | several | - | IGS_RS23625 or IGS_RS00205 | -
HKt: H+/K+ Gastric/Non-Gastric P-ATPase And ABC ATPase | ATP [cytosol] + Water [cytosol] + potassium [extracellular space] => ADP [cytosol] + proton [extracellular space] + potassium [cytosol] + hydrogenphosphate [cytosol] | several | 3.6.3.10, 3.6.3.12 | IGS_RS11745 or IGS_RS11740 or IGS_RS11750 | -
ZN2t4: Zinc transport out via antiport | proton [extracellular space] + potassium [extracellular space] + Zinc [cytosol] <=> proton [cytosol] + potassium [cytosol] + Zinc [extracellular space] | several | - | IGS_RS25650 | -
ZNabc: zinc transport via ABC system | ATP [cytosol] + Water [cytosol] + Zinc [extracellular space] => ADP [cytosol] + proton [cytosol] + hydrogenphosphate [cytosol] + Zinc [cytosol] | several | 3.6.3.5 | IGS_RS26870 and IGS_RS01770 and IGS_RS01775 | -
CELBpts: cellobiose transport via PEPPyr PTS | cellobiose [extracellular space] + Phosphoenolpyruvate [cytosol] => 6-Phospho-beta-D-glucosyl-(1,4)-D-glucose [cytosol] + Pyruvate [cytosol] | several | - | ((IGS_RS12035 or IGS_RS06445 or IGS_RS06485) and (IGS_RS12025 or IGS_RS06440 or IGS_RS06480)) or (IGS_RS12030 or IGS_RS06450 or IGS_RS06490) | -
CGLYabc: L-cysteinylglycine transport via ABC system | ATP [cytosol] + L-cysteinylglycine [extracellular space] + Water [cytosol] => ADP [cytosol] + L-cysteinylglycine [cytosol] + proton [cytosol] + hydrogenphosphate [cytosol] | several | - | (IGS_RS08885 or IGS_RS09085 or IGS_RS23025) or (IGS_RS22620 or IGS_RS09075 or IGS_RS12090 or IGS_RS08875 or IGS_RS20290 or IGS_RS20855 or IGS_RS23015) or (IGS_RS08880 or IGS_RS11225 or IGS_RS23020 or IGS_RS09080) or (IGS_RS26130 or IGS_RS14910 or IGS_RS14915 or IGS_RS29350 or IGS_RS23005 or IGS_RS09065 or IGS_RS08910 or IGS_RS23035 or IGS_RS26900 or IGS_RS09060 or IGS_RS14920 or IGS_RS11205 or IGS_RS08890 or IGS_RS12345 or IGS_RS18190 or IGS_RS08905 or IGS_RS18360) | -
CHLt2r: choline transport via proton symport, reversible | Choline [extracellular space] + proton [extracellular space] <=> Choline [cytosol] + proton [cytosol] | several | - | IGS_RS07640 | -
CITt2: citrate transport in via proton symport | Citrate [extracellular space] + proton [extracellular space] => Citrate [cytosol] + proton [cytosol] | several | - | - | -
CO2t: CO2 Transporter via Diffusion | Carbon dioxide [extracellular space] <=> Carbon dioxide [cytosol] | several | - | - | -
COBALTt5: cobalt transport in/out via permease (no H+) | Co2+ [cytosol] <=> Co2+ [extracellular space] | several | - | IGS_RS00790 or WP_001998197.1 or IGS_RS26945 or IGS_RS17005 | -
CTBTabc: Crotono-betaine ABC transport | ATP [cytosol] + crotonobetaine [extracellular space] + Water [cytosol] => ADP [cytosol] + crotonobetaine [cytosol] + proton [cytosol] + hydrogenphosphate [cytosol] | several | - | (IGS_RS18655 or IGS_RS20805) and (IGS_RS20800 or IGS_RS18660) and (IGS_RS20800 or IGS_RS18650) | -
CYSabc: L-cysteine transport via ABC system | ATP [cytosol] + L-cysteine [extracellular space] + Water [cytosol] => ADP [cytosol] + L-cysteine [cytosol] + proton [cytosol] + hydrogenphosphate [cytosol] | several | 3.6.3.21 | 1053214.3.2933_19.peg | -
CYTDt2r: Cytidine Transport in via Proton Symport, Reversible | Cytidine [extracellular space] + proton [extracellular space] <=> Cytidine [cytosol] + proton [cytosol] | several | - | IGS_RS06600 | -
DADNt2r: deoxyadenosine transport in via proton symport reversible | 2-deoxyadenosine [extracellular space] + proton [extracellular space] <=> 2-deoxyadenosine [cytosol] + proton [cytosol] | several | - | IGS_RS06600 and unknown gene | -
DALAt2r: D-Alanine Transport via Proton Symport | D-alanine [extracellular space] + proton [extracellular space] <=> D-alanine [cytosol] + proton [cytosol] | several | - | IGS_RS11385 or (IGS_RS11385 and unknown gene) | -
DCYTt2r: deoxycytidine transport in via proton symport reversible | Deoxycytidine [extracellular space] + proton [extracellular space] <=> Deoxycytidine [cytosol] + proton [cytosol] | several | - | IGS_RS06600 | -
DEXTRINabc: Dextrin uptake via ABC transporter | ATP [cytosol] + Dextrin [extracellular space] + Water [cytosol] => ADP [cytosol] + Dextrin [cytosol] + proton [cytosol] + hydrogenphosphate [cytosol] | several | - | - | -
DFDCYTDabc: Gemcitabine (2,2-difluorodeoxycytidine) Purine nucleoside ABC transporter | ATP [cytosol] + Gemcitabine [extracellular space] + Water [cytosol] => ADP [cytosol] + Gemcitabine [cytosol] + proton [cytosol] + hydrogenphosphate [cytosol] | several | - | - | -
DFDURIte: 2,2-Difluorodeoxyuridine export | 2,2-Difluorodeoxyuridine [cytosol] => 2,2-Difluorodeoxyuridine [extracellular space] | several | - | - | -
DGSNt2: deoxyguanosine transport in via proton symport | Deoxyguanosine [extracellular space] + proton [extracellular space] => Deoxyguanosine [cytosol] + proton [cytosol] | several | - | IGS_RS06600 | -
DINSt2: deoxyinosine transport in via proton symport | Deoxyinosine [extracellular space] + proton [extracellular space] => Deoxyinosine [cytosol] + proton [cytosol] | several | - | IGS_RS06600 | -
DRIBabc: Deoxyribose transport via ABC system | ATP [cytosol] + 2-deoxy-D-ribose [extracellular space] + Water [cytosol] => ADP [cytosol] + 2-deoxy-D-ribose [cytosol] + proton [cytosol] + hydrogenphosphate [cytosol] | several | - | (IGS_RS16845 or IGS_RS11265 or IGS_RS11800) and (IGS_RS11805 or IGS_RS11260 or IGS_RS16840) and IGS_RS11270 and IGS_RS11255 | -
DSERt2r: d_Serine transport via proton symport | proton [extracellular space] + D-serine [extracellular space] <=> proton [cytosol] + D-serine [cytosol] | several | - | IGS_RS11385 | -
DURIt2: deoxyuridine transport in via proton symport | Deoxyuridine [extracellular space] + proton [extracellular space] => Deoxyuridine [cytosol] + proton [cytosol] | several | - | IGS_RS06600 | -
D_LACt2: D-Lactate Transport via Proton Symport | proton [extracellular space] + D-lactate [extracellular space] <=> proton [cytosol] + D-lactate [cytosol] | several | - | - | -
ETHSO3abc: ethanesulfonate transport via ABC system | ATP [cytosol] + ethanesulfonate [extracellular space] + Water [cytosol] => ADP [cytosol] + ethanesulfonate [cytosol] + proton [cytosol] + hydrogenphosphate [cytosol] | several | - | IGS_RS18020 and IGS_RS18025 and IGS_RS18030 | -
ETOHt2r: ethanol reversible transport via proton symport | Ethanol [extracellular space] + proton [extracellular space] <=> Ethanol [cytosol] + proton [cytosol] | several | - | - | -
FCSNt: 5-fluorocytosine transport via Faciliated Diffusion | 5-Fluorocytosine [extracellular space] <=> 5-Fluorocytosine [cytosol] | several | - | - | -
FE2abc: iron (II) transport via ABC system | ATP [cytosol] + Fe2+ [extracellular space] + Water [cytosol] => ADP [cytosol] + Fe2+ [cytosol] + proton [cytosol] + hydrogenphosphate [cytosol] | several | - | IGS_RS11490 or IGS_RS11495 or IGS_RS04380 | -
FE3abc: iron (III) transport via ABC system | ATP [cytosol] + Fe3+ [extracellular space] + Water [cytosol] => ADP [cytosol] + Fe3+ [cytosol] + proton [cytosol] + hydrogenphosphate [cytosol] | several | 3.6.3.30 | - | -
FECRMabc: Ferrichrome transport via ABC module | ATP [cytosol] + Ferrichrome [extracellular space] + Water [cytosol] => ADP [cytosol] + Ferrichrome [cytosol] + proton [cytosol] + hydrogenphosphate [cytosol] | several | - | (IGS_RS15440 or IGS_RS09820 or IGS_RS07335) and unknown genes | -
FEDCabc: iron (III) dicitrate transport via ABC system | ATP [cytosol] + 2 Citrate [extracellular space] + Fe3+ [extracellular space] + Water [cytosol] => ADP [cytosol] + 2 Citrate [cytosol] + Fe3+ [cytosol] + proton [cytosol] + hydrogenphosphate [cytosol] | several | - | IGS_RS20980 or IGS_RS15445 | -
FOLABCCte: Folate Transport by ABCa11 | ATP [cytosol] + Folate [cytosol] + Water [cytosol] => ADP [cytosol] + Folate [extracellular space] + proton [cytosol] + hydrogenphosphate [cytosol] | several | - | 1053214.3.1707_27.peg or 1053214.3.1708_27.peg or 1053214.3.1709_26.peg | -
FORt2r: formate transport in via proton symport | Formate [extracellular space] + proton [extracellular space] <=> Formate [cytosol] + proton [cytosol] | several | - | IGS_RS14090 or IGS_RS15000 | -
FRUpts: D-fructose transport via PEP:Pyr PTS | D-Fructose [extracellular space] + Phosphoenolpyruvate [cytosol] => D-Fructose 1-phosphate [cytosol] + Pyruvate [cytosol] | several | - | IGS_RS14145 and IGS_RS00590 and IGS_RS14145 and IGS_RS14145 and unknown gene | -
FRUt1r: Transport of D-Fructose via Uniport | D-Fructose [extracellular space] <=> D-Fructose [cytosol] | several | - | - | -
FUMt2_2: Fumarate transport via proton symport (2 H) | Fumarate [extracellular space] + 2 proton [extracellular space] => Fumarate [cytosol] + 2 proton [cytosol] | several | - | IGS_RS14905 | -
GALTpts: Galactitol transport via PEP:Pyr PTS | galactitol [extracellular space] + Phosphoenolpyruvate [cytosol] => Galactitol 1-phosphate [cytosol] + Pyruvate [cytosol] | several | - | unknown genes and IGS_RS00590 and unknown gene | -
GAMpts: D-glucosamine transport via PEP:Pyr PTS | D-Glucosamine [extracellular space] + Phosphoenolpyruvate [cytosol] => D-Glucosamine 6-phosphate [cytosol] + Pyruvate [cytosol] | several | - | IGS_RS00590 and unknown gene | -
GBBTNabc: gbbtn[c] ABC transport | ATP [cytosol] + gamma-butyrobetaine [extracellular space] + Water [cytosol] => ADP [cytosol] + gamma-butyrobetaine [cytosol] + proton [cytosol] + hydrogenphosphate [cytosol] | several | - | (IGS_RS20800 or IGS_RS18650) and (IGS_RS20800 or IGS_RS18660) and (IGS_RS20805 or IGS_RS18655) | -
GCALDt: Glycoaldehydye reversible transport | glycolaldehyde [extracellular space] <=> glycolaldehyde [cytosol] | several | - | - | -
GLCNt2r: D-gluconate transport via proton symport, reversible | D-gluconate [extracellular space] + proton [extracellular space] <=> D-gluconate [cytosol] + proton [cytosol] | several | - | IGS_RS08770 | -
GLCabc: D-glucose transport via ABC system | ATP [cytosol] + D-glucose [extracellular space] + Water [cytosol] => ADP [cytosol] + D-glucose [cytosol] + proton [cytosol] + hydrogenphosphate [cytosol] | several | 3.6.3.17 | IGS_RS26680 | -
GLCpts: D-glucose transport via PEP:Pyr PTS | D-glucose [extracellular space] + Phosphoenolpyruvate [cytosol] => D-Glucose 6-phosphate [cytosol] + Pyruvate [cytosol] | several | - | unknown genes and IGS_RS07035) or unknown genes and IGS_RS07035 and IGS_RS00590 and unknown gene) or (IGS_RS09955 and IGS_RS09955) | -
GLNt4: Transport of L-Glutamine  via Sodium Symport, Reversible | L-glutamine [extracellular space] + Sodium [extracellular space] => L-glutamine [cytosol] + Sodium [cytosol] | several | - | IGS_RS17050 | -
GLUt2r: L-glutamate transport via proton symport, reversible | L-glutamate [extracellular space] + proton [extracellular space] <=> L-glutamate [cytosol] + proton [cytosol] | several | - | IGS_RS24025 or (IGS_RS24250 or IGS_RS25805) | -
GLYASNabc: Glycyl-L-asparagine transport via ABC system | ATP [cytosol] + Glycyl-L-asparagine [extracellular space] + Water [cytosol] => ADP [cytosol] + Glycyl-L-asparagine [cytosol] + proton [cytosol] + hydrogenphosphate [cytosol] | several | - | (IGS_RS23025 or IGS_RS09085 or IGS_RS08885) or (IGS_RS23015 or IGS_RS20855 or IGS_RS20290 or IGS_RS08875 or IGS_RS12090 or IGS_RS09075 or IGS_RS22620) or (IGS_RS23020 or IGS_RS09080 or IGS_RS08880 or IGS_RS11225) or (IGS_RS12345 or IGS_RS18190 or IGS_RS08890 or IGS_RS18360 or IGS_RS08905 or IGS_RS14915 or IGS_RS29350 or IGS_RS14910 or IGS_RS26130 or IGS_RS09060 or IGS_RS11205 or IGS_RS14920 or IGS_RS26900 or IGS_RS08910 or IGS_RS23035 or IGS_RS23005 or IGS_RS09065) | -
GLYASPabc: Glycyl-L-aspartate transport via ABC system | ATP [cytosol] + Glycyl-L-aspartate [extracellular space] + Water [cytosol] => ADP [cytosol] + Glycyl-L-aspartate [cytosol] + proton [cytosol] + hydrogenphosphate [cytosol] | several | - | (IGS_RS08885 or IGS_RS09085 or IGS_RS23025) or (IGS_RS23015 or IGS_RS20855 or IGS_RS20290 or IGS_RS12090 or IGS_RS08875 or IGS_RS22620 or IGS_RS09075) or (IGS_RS08880 or IGS_RS11225 or IGS_RS23020 or IGS_RS09080) or (IGS_RS08905 or IGS_RS18360 or IGS_RS08890 or IGS_RS18190 or IGS_RS12345 or IGS_RS23005 or IGS_RS09065 or IGS_RS08910 or IGS_RS23035 or IGS_RS26900 or IGS_RS09060 or IGS_RS14920 or IGS_RS11205 or IGS_RS26130 or IGS_RS14910 or IGS_RS14915 or IGS_RS29350) | -
GLYBabc: Glycine betaine transport via ABC system | ATP [cytosol] + glycine betaine [extracellular space] + Water [cytosol] => ADP [cytosol] + glycine betaine [cytosol] + proton [cytosol] + hydrogenphosphate [cytosol] | several | - | ((IGS_RS20800 or IGS_RS18650) and (IGS_RS20800 or IGS_RS18660) and (IGS_RS20805 or IGS_RS18655)) or (IGS_RS18655 or IGS_RS20805) | -
GLYBt2r: Glycine betaine transport via proton symport, reversible | glycine betaine [extracellular space] + proton [extracellular space] <=> glycine betaine [cytosol] + proton [cytosol] | several | - | IGS_RS06620 or IGS_RS10720 | -
GLYC3Pabc: sn-Glycerol 3-phosphate transport via ABC system | ATP [cytosol] + Glycerol 3-phosphate [extracellular space] + Water [cytosol] => ADP [cytosol] + Glycerol 3-phosphate [cytosol] + proton [cytosol] + hydrogenphosphate [cytosol] | several | 3.6.3.20 | IGS_RS10785 or IGS_RS10800 or IGS_RS10795 or IGS_RS10790 | -
GLYC3Pti: glycerol-3-phosphate transport in via proton symport irreversible | Glycerol 3-phosphate [extracellular space] + proton [extracellular space] => Glycerol 3-phosphate [cytosol] + proton [cytosol] | several | - | IGS_RS11230 or WP_000466372.1 | -
GLYCYSabc: Gly-Cys ABC transporter | ATP [cytosol] + Gly-Cys [extracellular space] + Water [cytosol] => ADP [cytosol] + Gly-Cys [cytosol] + proton [cytosol] + hydrogenphosphate [cytosol] | several | - | (IGS_RS23025 or IGS_RS09085 or IGS_RS08885) or (IGS_RS12090 or IGS_RS08875 or IGS_RS22620 or IGS_RS09075 or IGS_RS23015 or IGS_RS20290 or IGS_RS20855) or (IGS_RS23020 or IGS_RS09080 or IGS_RS08880 or IGS_RS11225) or (IGS_RS18360 or IGS_RS08905 or IGS_RS12345 or IGS_RS18190 or IGS_RS08890 or IGS_RS14920 or IGS_RS11205 or IGS_RS09060 or IGS_RS26900 or IGS_RS23035 or IGS_RS08910 or IGS_RS09065 or IGS_RS23005 or IGS_RS29350 or IGS_RS14915 or IGS_RS14910 or IGS_RS26130) | -
GLYCt: Glycerol Transport via Channel | Glycerol [cytosol] <=> Glycerol [extracellular space] | several | - | IGS_RS22280 | -
GLYGLNabc: Glycyl-L-glutamine transport via ABC system | ATP [cytosol] + Glycyl-L-glutamine [extracellular space] + Water [cytosol] => ADP [cytosol] + Glycyl-L-glutamine [cytosol] + proton [cytosol] + hydrogenphosphate [cytosol] | several | - | (IGS_RS08885 or IGS_RS09085 or IGS_RS23025) or (IGS_RS22620 or IGS_RS09075 or IGS_RS12090 or IGS_RS08875 or IGS_RS20855 or IGS_RS20290 or IGS_RS23015) or (IGS_RS08880 or IGS_RS11225 or IGS_RS23020 or IGS_RS09080) or (IGS_RS14910 or IGS_RS14915 or IGS_RS29350 or IGS_RS26130 or IGS_RS26900 or IGS_RS09060 or IGS_RS14920 or IGS_RS11205 or IGS_RS23005 or IGS_RS09065 or IGS_RS08910 or IGS_RS23035 or IGS_RS12345 or IGS_RS18190 or IGS_RS08890 or IGS_RS18360 or IGS_RS08905) | -